Galactose metabolism in Lacticaseibacillus rhamnosus
Subsystem of Lactobacillus rhamnosus strain ASCC 290 (Tjmoutinho/Lactobacillus), a genome-scale metabolic model of Lacticaseibacillus rhamnosus. It holds 15 reactions and 24 genes.
The model file names no subsystems; reactions are grouped by the subsystem or pathway that their identifiers have in BiGG, VMH, KEGG or MetaCyc, so a group may be only a fragment of its pathway.

reaction | equation | compartment | EC | gene rule | PMID
rxn00214_c: UDPglucose 4-epimerase | UDP-glucose <-> UDP-galactose | cytosol | 5.1.3.2 | 47715_._129_._peg_._1759 or 47715_._129_._peg_._444 | -
rxn00355_c: UTP:alpha-D-galactose-1-phosphate uridylyltransferase | UTP + D-Galactose 1-phosphate <-> PPi + UDP-galactose | cytosol | 2.7.7.10 | 47715_._129_._peg_._445 | -
rxn02596_c: a-galactosidase (stachyose) | H2O + Stachyose -> Galactose + Melitose | cytosol | 3.2.1.22 | 47715_._129_._peg_._1831 or 47715_._129_._peg_._2447 or 47715_._129_._peg_._793 | -
rxn00817_c: melibiose galactohydrolase | H2O + Melibiose <-> D-Glucose + Galactose | cytosol | 3.2.1.22 | 47715_._129_._peg_._1831 or 47715_._129_._peg_._2447 or 47715_._129_._peg_._793 | -
rxn00808_c: ATP:D-galactose 1-phosphotransferase | ATP + Galactose <-> ADP + H+ + D-Galactose 1-phosphate | cytosol | 2.7.1.6 | 47715_._129_._peg_._443 | -
rxn00818_c: Raffinose galactohydrolase | H2O + Melitose -> Sucrose + Galactose | cytosol | 3.2.1.22 | 47715_._129_._peg_._1831 or 47715_._129_._peg_._2447 or 47715_._129_._peg_._793 | -
rxn00575_c: sucrose glucohydrolase | H2O + Sucrose -> D-Glucose + D-Fructose | cytosol | 3.2.1.10, 3.2.1.20, 3.2.1.48 | (47715_._129_._peg_._235 or 47715_._129_._peg_._236 or 47715_._129_._peg_._2428) or 47715_._129_._peg_._2765 or (47715_._129_._peg_._1609 or 47715_._129_._peg_._2501) | -
rxn02332_c: Lactose 6-phosphate 6-phosphogalactohydrolase | H2O + Lactose-6-phosphate -> beta-D-Glucose + 6-Phospho-D-galactose | cytosol | 3.2.1.85 | 47715_._129_._peg_._122 or 47715_._129_._peg_._441 | -
rxn02318_c: D-Galactose 6-phosphate ketol-isomerase | 6-Phospho-D-galactose <-> D-Tagatose 6-phosphate | cytosol | 5.3.1.26 | 47715_._129_._peg_._459 or 47715_._129_._peg_._458 | -
rxn02316_c: UTP:D-Tagatose 6-phosphate 1-phosphotransferase | UTP + D-Tagatose 6-phosphate <-> UDP + H+ + D-Tagatose 1,6-biphosphate | cytosol | 2.7.1.11 | 47715_._129_._peg_._988 | -
rxn02315_c: CTP:D-Tagatose 6-phosphate 1-phosphotransferase | CTP + D-Tagatose 6-phosphate <-> H+ + CDP + D-Tagatose 1,6-biphosphate | cytosol | 2.7.1.11 | 47715_._129_._peg_._988 | -
rxn02314_c: ATP:D-tagatose-6-phosphate 1-phosphotransferase | ATP + D-Tagatose 6-phosphate <-> ADP + H+ + D-Tagatose 1,6-biphosphate | cytosol | 2.7.1.11, 2.7.1.144, 2.7.1.56 | ((47715_._129_._peg_._2400 or 47715_._129_._peg_._456) and 47715_._129_._peg_._1120) or 47715_._129_._peg_._1135 or 47715_._129_._peg_._988 or 47715_._129_._peg_._443 | -
rxn02317_c: ITP:D-Tagatose 6-phosphate 1-phosphotransferase | ITP + D-Tagatose 6-phosphate <-> H+ + IDP + D-Tagatose 1,6-biphosphate | cytosol | 2.7.1.11 | 47715_._129_._peg_._988 | -
rxn00787_c: D-tagatose 1,6-bisphosphate D-glyceraldehyde-3-phosphate-lyase (glycerone-phosphate-forming) | D-Tagatose 1,6-biphosphate <-> Glycerone-phosphate + Glyceraldehyde3-phosphate | cytosol | 4.1.2.40 | 47715_._129_._peg_._2331 or 47715_._129_._peg_._457 | -
rxn03838_c: rxn03838 | H2O + Manninotriose -> Galactose + Melibiose | cytosol | 3.2.1.22 | 47715_._129_._peg_._1831 or 47715_._129_._peg_._2447 or 47715_._129_._peg_._793 | -

Genes: 47715_._129_._peg_._988, 47715_._129_._peg_._2400, 47715_._129_._peg_._456, 47715_._129_._peg_._1120, 47715_._129_._peg_._1135, 47715_._129_._peg_._443, 47715_._129_._peg_._1759, 47715_._129_._peg_._444, 47715_._129_._peg_._2331, 47715_._129_._peg_._457, 47715_._129_._peg_._235, 47715_._129_._peg_._236, 47715_._129_._peg_._2428, 47715_._129_._peg_._2765, 47715_._129_._peg_._1609, 47715_._129_._peg_._2501, 47715_._129_._peg_._459, 47715_._129_._peg_._458, 47715_._129_._peg_._1831, 47715_._129_._peg_._2447, 47715_._129_._peg_._793, 47715_._129_._peg_._445, 47715_._129_._peg_._122, 47715_._129_._peg_._441